One subsystem of AGORA2 Escherichia coli 3006, a genome-scale metabolic model of Escherichia coli 3006, version 2.01: 42 reactions and 61 genes.

1. 1-Pyrroline-4-hydroxy-2-carboxylate aminohydrolase (decyclizing), EC 3.5.4.22
   1-Pyrroline-4-hydroxy-2-carboxylate + H2O + H+ <=> 2,5-Dioxopentanoate + Ammonium  (cytosol)
   Genes: EC3006_RS20835

2. 5-deoxyadenosine nuclosidase
   5-Deoxyadenosine + H2O => 5-deoxyribose + Adenine  (cytosol)

3. Trans-aconitate methyltransferase, EC 2.1.1.144
   trans-Aconitate + S-Adenosyl-L-methionine => E-3-carboxy-2-pentenedioate 6-methyl ester + S-Adenosyl-L-homocysteine  (cytosol)
   Genes: WP_001286597.1 or EC3006_RS14995

4. S-Adenosyl-L-methionine:[myelin-basic-protein]-arginine N-omega methyltransferase
   S-Adenosyl-L-methionine + [Myeline basic protein] L-arginine <=> S-Adenosyl-L-homocysteine + H+ + [Myeline basic protein] N(omega)-methyl-L-arginine  (cytosol)
   Genes: WP_000096011.1

5. acetylornithine transaminase, EC 2.6.1.11
   N(2)-acetyl-L-ornithine + 2-Oxoglutarate <=> 2-acetamido-5-oxopentanoate + L-glutamate  (cytosol)
   Genes: 1005565.3.4507_7.peg

6. glutamate 5-kinase, EC 2.7.2.11
   ATP + L-glutamate => ADP + L-Glutamate 5-phosphate  (cytosol)
   Genes: 1005565.3.344.peg

7. Glutamate-5-semialdehyde dehydrogenase, reversible, EC 1.2.1.41
   L-Glutamate 5-phosphate + H+ + NADPH <=> L-Glutamate 5-semialdehyde + NADP+ + phosphate  (cytosol)
   Genes: 1005565.3.345.peg

8. ornithine transacetylase, EC 2.3.1.35
   N(2)-acetyl-L-ornithine + L-glutamate <=> N-acetyl-L-glutamate(2-) + Ornithine  (cytosol)
   Genes: 1005565.3.4506_17.peg

9. acetylglutamate kinase, EC 2.7.2.8
   N-acetyl-L-glutamate(2-) + ATP => N-acetyl-L-gamma-glutamyl phosphate(3-) + ADP  (cytosol)
   Genes: (WP_001488483.1 or EC3006_RS02625) or (EC3006_RS02625 or WP_001488483.1)

10. L-Arginine:glycine amidinotransferase
   4-Aminobutanoate + L-arginine <=> 4-Guanidinobutanoate + Ornithine  (cytosol)
   Genes: EC3006_RS02685 or EC3006_RS18875 or EC3006_RS22800 or EC3006_RS09730

11. 4-Guanidinobutanoate amidinohydrolase
   4-Guanidinobutanoate + H2O <=> 4-Aminobutanoate + Urea  (cytosol)
   Genes: WP_001487801.1 or EC3006_RS21180

12. Adenosylmethionine Decarboxylase, EC 4.1.1.50
   S-Adenosyl-L-methionine + H+ => S-Adenosylmethioninamine + CO2  (cytosol)
   Genes: EC3006_RS22280

13. allophanate hydrolase, EC 3.5.1.54
   Allophanate + H2O + 3 H+ => 2 CO2 + 2 Ammonium  (cytosol)
   Genes: EC3006_RS19430 and EC3006_RS19425

14. amidase, EC 3.5.1.4
   4-Guanidinobutanamide + H2O => 4-Guanidinobutanoate + Ammonium  (cytosol)
   Genes: EC3006_RS21655

15. amidase, EC 3.5.1.4
   H2O + 2-Phenylacetamide => Ammonium + phenylacetate  (cytosol)
   Genes: EC3006_RS21655

16. amidase, EC 3.5.1.4
   Acetamide + H2O => Acetate + Ammonium  (cytosol)
   Genes: EC3006_RS21655

17. amidase, EC 3.5.1.4
   Acrylamide + H2O => acrylate + Ammonium  (cytosol)
   Genes: EC3006_RS21655

18. arginine decarboxylase, EC 4.1.1.19
   L-arginine + H+ => agmatinium(2+) + CO2  (cytosol)
   Genes: EC3006_RS01910 or EC3006_RS07560 or (WP_001295380.1 or WP_000978643.1)

19. agmatinase, EC 3.5.3.11
   agmatinium(2+) + H2O => Putrescine + Urea  (cytosol)
   Genes: EC3006_RS07565 or WP_000105566.1

20. Spermidine:putrescine 4-aminobutyltransferase
   Putrescine + Spermidine <=> trimethylenediaminium + Homospermidine  (cytosol)
   Genes: EC3006_RS02725 or WP_001295694.1

21. Putrescine:putrescine 4-aminobutyltransferase (ammonia-forming)
   2 Putrescine <=> Homospermidine + Ammonium  (cytosol)
   Genes: EC3006_RS02725 or WP_001295694.1

22. Putrescine Transaminase, EC 2.6.1.29
   2-Oxoglutarate + Putrescine => 4-Aminobutanal + L-glutamate  (cytosol)
   Genes: WP_001393570.1 or EC3006_RS06985

23. Arginine racemase
   L-arginine <=> D-arginine  (cytosol)
   Genes: EC3006_RS10650 or EC3006_RS03160

24. Arginine succinyltransferase, EC 2.3.1.109
   L-arginine + Succinyl-CoA => CoA + H+ + N2-Succinyl-L-arginine  (cytosol)
   Genes: WP_000989421.1 or EC3006_RS13905

25. Succinylarginine dihydrolase, EC 2.6.1.69
   2 H2O + 2 H+ + N2-Succinyl-L-arginine => CO2 + 2 Ammonium + N2-Succinyl-L-ornithine  (cytosol)
   Genes: EC3006_RS13915 or WP_001103670.1

26. Succinylornithine transaminase, EC 2.6.1.81
   2-Oxoglutarate + N2-Succinyl-L-ornithine => L-glutamate + N2-Succinyl-L-glutamate 5-semialdehyde  (cytosol)
   Genes: EC3006_RS13900

27. Succinylglutamic semialdehyde dehydrogenase, EC 1.2.1.71
   H2O + NAD+ + N2-Succinyl-L-glutamate 5-semialdehyde => 2 H+ + NADH + N2-Succinyl-L-glutamate  (cytosol)
   Genes: EC3006_RS13910

28. Succinylglutamate desuccinylase, EC 3.5.1.96
   H2O + N2-Succinyl-L-glutamate => L-glutamate + Succinate  (cytosol)
   Genes: (EC3006_RS13920 or WP_000368506.1) or (EC3006_RS13920 or WP_000368506.1)

29. Carbamate kinase
   ATP + CO2 + Ammonium => ADP + Carbamoyl phosphate + 2 H+  (cytosol)
   Genes: EC3006_RS20345 or WP_000855378.1 or WP_000037993.1

30. N-acetylornithine carbamoyltransferase, EC 2.1.3.9
   N(2)-acetyl-L-ornithine + Carbamoyl phosphate => N-Acetyl-L-citrulline + phosphate  (cytosol)
   Genes: EC3006_RS07575 or WP_000098614.1 or WP_000087289.1 or EC3006_RS09725

31. Creatinine iminohydrolase
   creatinine + H2O + H+ <=> N-Methylhydantoin + Ammonium  (cytosol)
   Genes: WP_001234770.1 or (WP_001176295.1 or EC3006_RS15940)

32. L-Erythro-4-Hydroxyglutamate:2-Oxoglutarate Aminotransferase, EC 2.6.1.1
   2-Oxoglutarate + erythro-4-hydroxy-L-glutamate(1-) => 4-hydroxy-2-oxoglutarate(2-) + L-glutamate  (cytosol)
   Genes: EC3006_RS18615 or WP_000462687.1

33. 2-dehydro-3-deoxy-phosphogluconate aldolase, EC 4.1.2.14
   4-hydroxy-2-oxoglutarate(2-) <=> glyoxylate + Pyruvate  (cytosol)
   Genes: (EC3006_RS13410 and EC3006_RS13410) or EC3006_RS13410

34. gamma-glutamyl-gamma aminobutyric acid dehydrogenase, EC 1.2.1.-
   gamma-glutamyl-gamma-butyraldehyde + H2O + NADP+ <=> gamma-glutamyl-gamma aminobutyric acid + 2 H+ + NADPH  (cytosol)
   Genes: EC3006_RS15820 or (WP_000799956.1 or EC3006_RS05250)

35. Gamma-glutamyl-gamma aminobutyric acid dehydrogenase, NAD, EC 1.2.1.-
   gamma-glutamyl-gamma-butyraldehyde + H2O + NAD+ <=> gamma-glutamyl-gamma aminobutyric acid + 2 H+ + NADH  (cytosol)
   Genes: EC3006_RS15820 or (WP_000799956.1 or EC3006_RS05250)

36. methylthioadenosine nucleosidase, EC 3.2.2.16
   5-Methylthioadenosine + H2O => 5-Methylthio-D-ribose + Adenine  (cytosol)
   Genes: EC3006_RS22090 and EC3006_RS22090

37. L-ProlineNADP+ 5-oxidoreductase, EC 1.5.1.2
   NADP+ + L-proline <=> 1-Pyrroline-5-carboxylate + 2 H+ + NADPH  (cytosol)
   Genes: WP_001295331.1 or EC3006_RS20965

38. L-ProlineNAD+ 5-Oxidoreductase, EC 1.5.1.2, 1.5.99.8
   NAD+ + L-proline => 1-Pyrroline-5-carboxylate + 2 H+ + NADH  (cytosol)
   Genes: WP_001295331.1 or EC3006_RS20965

39. Proline Dehydrogenase, EC 1.5.-.-, 1.5.99.8
   FAD + L-proline => 1-Pyrroline-5-carboxylate + FADH2 + H+  (cytosol)
   Genes: EC3006_RS18215

40. Proline dehydrogenase (trans-4-Hydroxy-L-proline), EC 1.5.99.8
   trans-4-hydroxy-L-proline + FAD <=> L-1-Pyrroline-3-hydroxy-5-carboxylate + FADH2 + H+  (cytosol)
   Genes: EC3006_RS18215

41. Glutathionylspermidine amidase, EC 3.5.1.78
   Glutathionylspermidine + H2O => Reduced glutathione + Spermidine  (cytosol)
   Genes: EC3006_RS07380

42. Glutathionylspermidine synthetase, EC 6.3.1.8
   ATP + Reduced glutathione + Spermidine => ADP + Glutathionylspermidine + H+ + phosphate  (cytosol)
   Genes: EC3006_RS07380

Subsystem: Arginine and proline metabolism